Glycosphingolipid metabolism in Homo sapiens
Subsystem of blankName (saracardoso/Metabolic_Models), a genome-scale metabolic model of Homo sapiens. It holds 21 reactions and 78 genes.

reaction | equation | compartment | EC | gene rule | PMID
MAR00787 | glucosylceramide pool + H2O → ceramide pool + glucose | lysosome | 3.2.1.45 | GBA1 or SAPCD1 | -
MAR00794 | dehydroepiandrosterone sulfate + H2O → dehydroepiandrosterone + H+ + sulfate | cytosol | 3.1.6.2 | STS | -
MAR00797 | H2O + SM pool → ceramide pool + H+ + phosphocholine | lysosome | 3.1.4.12 | SMPD3 or SMPD2 or SMPD4 or SMPD1 or ENPP7 | - Closed in the default model.
MAR00808 | globoside + H2O → globotriaosylceramide + N-acetylgalactosamine | lysosome | 3.2.1.52 | HEXB or HEXD or HEXA | -
MAR00804 | globotriaosylceramide + H2O → galactose + LacCer pool | lysosome | 3.2.1.52 | HEXB or HEXD or HEXA | -
MAR00832 | GM1 + H2O → galactose + GM2 | lysosome | 3.2.1.23 | LCT and GLB1L and GLB1 and TMPPE | - Closed in the default model.
MAR00835 | GM2 + GM2A → GM2A-GM2 | lysosome | - | GM2A | -
MAR00836 | GM2A-GM2 + H2O → GM2A + GM3 + N-acetylgalactosamine | lysosome | 3.2.1.52 | HEXB or HEXD or HEXA | -
MAR00826 | GM3 + H2O → LacCer pool + N-acetylneuraminate | lysosome | 3.2.1.18 | NEU2 or NEU3 or NEU4 or NEU1 | -
MAR00914 | H2O + psychosine → galactose + sphingosine | lysosome | 3.2.1.46 | GALC | 8281145
MAR00919 | ceramide pool + UDP-galactose → D-galactosyl-N-acylsphingosine + H+ + UDP | cytosol | 2.4.1.45 | UGT8 | 9125199, 423891, 423891, 423891, 9125199, 9125199
MAR00924 | D-galactosyl-N-acylsphingosine + UDP-galactose → digalactosylceramide + H+ + UDP | cytosol | 2.4.1.- | GLT8D1 or B4GALT7 or PIGV or PIGB or POMGNT1 or B4GALT1 or UGGT2 or GALNTL5 or GALNT7 or B4GALT2 or A4GNT or B4GALT6 or PIGZ or GLT8D2 or B4GALT4 or GCNT7 or STT3A or UGGT1 or B4GALNT3 or PIGM or OGT or GBGT1 or B3GNT7 or B4GALT5 or B4GALT3 or B3GALT2 or B3GALNT2 or POGLUT1 or STT3B or B4GALNT2 or MGAT5B or B3GNT2 or B3GALT1 or FUT9 or POFUT3 or QTGAL or B3GNT4 or B3GNT5 or B3GNT8 or B3GNT3 or FUT7 or B4GALNT4 or B3GALT5 or B3GLCT or ALG1L1P or FUT4 or POFUT4 or B3GNT6 or GLT6D1 or MGAT4D or B3GNT9 or ALG1L2 | 7930586, 7930586, 7930586
MAR00920 | ceramide pool + UDP-galactose → D-galactosyl-N-acylsphingosine + H+ + UDP | Golgi apparatus | 2.4.1.45 | UGT8 | 9125199, 423891, 423891, 423891, 9125199, 9125199 Closed in the default model.
MAR00925 | D-galactosyl-N-acylsphingosine + UDP-galactose → digalactosylceramide + H+ + UDP | Golgi apparatus | 2.4.1.- | GLT8D1 or B4GALT7 or PIGV or PIGB or POMGNT1 or B4GALT1 or UGGT2 or GALNTL5 or GALNT7 or B4GALT2 or A4GNT or B4GALT6 or PIGZ or GLT8D2 or B4GALT4 or GCNT7 or STT3A or UGGT1 or B4GALNT3 or PIGM or OGT or GBGT1 or B3GNT7 or B4GALT5 or B4GALT3 or B3GALT2 or B3GALNT2 or POGLUT1 or STT3B or B4GALNT2 or MGAT5B or B3GNT2 or B3GALT1 or FUT9 or POFUT3 or QTGAL or B3GNT4 or B3GNT5 or B3GNT8 or B3GNT3 or FUT7 or B4GALNT4 or B3GALT5 or B3GLCT or ALG1L1P or FUT4 or POFUT4 or B3GNT6 or GLT6D1 or MGAT4D or B3GNT9 or ALG1L2 | 7930586, 7930586, 7930586 Closed in the default model.
MAR00921 | ceramide pool + UDP-galactose → D-galactosyl-N-acylsphingosine + H+ + UDP | endoplasmic reticulum | 2.4.1.45 | UGT8 | 9125199, 423891, 423891, 423891, 9125199, 9125199 Closed in the default model.
MAR00926 | glucosylceramide pool + UDP-galactose → H+ + LacCer pool + UDP | cytosol | 2.4.1.- | GLT8D1 or B4GALT7 or PIGV or PIGB or POMGNT1 or B4GALT1 or UGGT2 or GALNTL5 or GALNT7 or B4GALT2 or A4GNT or B4GALT6 or PIGZ or GLT8D2 or B4GALT4 or GCNT7 or STT3A or UGGT1 or B4GALNT3 or PIGM or OGT or GBGT1 or B3GNT7 or B4GALT5 or B4GALT3 or B3GALT2 or B3GALNT2 or POGLUT1 or STT3B or B4GALNT2 or MGAT5B or B3GNT2 or B3GALT1 or FUT9 or POFUT3 or QTGAL or B3GNT4 or B3GNT5 or B3GNT8 or B3GNT3 or FUT7 or B4GALNT4 or B3GALT5 or B3GLCT or ALG1L1P or FUT4 or POFUT4 or B3GNT6 or GLT6D1 or MGAT4D or B3GNT9 or ALG1L2 | 11172001, 11172001, 11172001 Closed in the default model.
N-Acylsphingosine Galactosyltransferase | UDP-galactose + ceramide pool → H+ + UDP + D-galactosyl-N-acylsphingosine | extracellular | 2.4.1.47 | - | 423891, 9125199 Closed in the default model.
N-Acylsphingosine Galactosyltransferase | UDP-galactose + ceramide pool → H+ + UDP + D-galactosyl-N-acylsphingosine | nucleus | 2.4.1.47 | - | 423891, 9125199 Closed in the default model.
MAR00790 | H2O + sulfatide → D-galactosyl-N-acylsphingosine + H+ + sulfate | lysosome | 3.1.6.8 | ARSD or ARSA or ARSL | - Closed in the default model.
MAR00792 | D-galactosyl-N-acylsphingosine + PAPS → H+ + PAP + sulfatide | lysosome | 2.8.2.11 | GAL3ST1 | - Closed in the default model.
MAR00793 | D-galactosyl-N-acylsphingosine + H2O → ceramide pool + glucose | lysosome | 3.2.1.46 | GALC | -